One subsystem of SRR9219897.asm1 (Gibbons-Lab/2021_microbiome_course_data), a genome-scale metabolic model of an organism or community that the file does not name: 4 reactions and 1 gene.
The model file names no subsystems; reactions are grouped by the subsystem or pathway that their identifiers have in BiGG, VMH, KEGG or MetaCyc, so a group may be only a fragment of its pathway.

1. Hydrolysis of galactomannan
   Galactomannan(n=4 repeat units mannose, alpha-1,4 man) + 3 H2O → D-Galactose + 3 D-Mannose  (cytosol)
   Genes: k141_1303_29

2. Hydrolysis of galactomannan
   Galactomannan(n=6 repeat units mannose, alpha-1,4 man) + 5 H2O → 2 D-Galactose + 4 D-Mannose  (cytosol)
   Genes: k141_1303_29

3. Mannase
   H2O + Mannotriose (beta-1,4) → D-Mannose + Mannobiose (beta-1,4)  (cytosol)

4. Mannase
   H2O + Mannobiose (beta-1,4) → 2 D-Mannose  (cytosol)

Subsystem: Mannan Metabolism